Transport, Outer Membrane Porin in an organism or community that the file does not name
Subsystem of bin11.fa_assembly.RAST.mdl (vicru93/Community-scale-metabolic-modelling-in-AD), a genome-scale metabolic model of an organism or community that the file does not name. It holds 4 reactions and 2 genes.
The model file names no subsystems; reactions are grouped by the subsystem or pathway that their identifiers have in BiGG, VMH, KEGG or MetaCyc, so a group may be only a fragment of its pathway.

- Co2+ [cytosol] <=> Co2+ [extracellular space]. cobalt (Co+2) transport via diffusion (extracellular to periplasm), encoded by bin11.fa_assembly.RAST.CDS.573_mRNA and bin11.fa_assembly.RAST.CDS.573.
- NH3 [extracellular space] <=> NH3 [cytosol]. Ammonia transport via diffusion, no gene assigned.
- Sulfite [cytosol] <=> Sulfite [extracellular space]. sulfite transport via diffusion (extracellular to periplasm), no gene assigned.
- L-Tryptophan [extracellular space] => L-Tryptophan [cytosol]. tryptophan uptake, no gene assigned.